One subsystem of Generic genome-scale metabolic model of Homo sapiens (QuantitativeBiology/ai-hackathon-humangem), a genome-scale metabolic model of Homo sapiens: 3 reactions and 2 genes.

- 2 aquacob(III)alamin + NADH => 2 cob(II)alamin + H+ + 2 H2O + NAD+ in the cytosol. aquacob(III)alamin reduction, no gene assigned.
- cob(II)alamin + NADH <=> cob(I)alamin + H+ + NAD+ in the mitochondria. ATP:cob(I)alamin Co-beta-adenosyltransferase (EC 2.5.1.17), encoded by MMAB or MMAA.
- ATP + cob(I)alamin + H+ <=> cobamide-coenzyme + triphosphate in the mitochondria. ATP:cob(I)alamin Co-beta-adenosyltransferase (EC 2.5.1.17), encoded by MMAB or MMAA.

Genes: MMAB, MMAA

Subsystem: Vitamin B12 metabolism